# Cardiolipin Biosynthesis CL(20:4(5Z,8Z,11Z,14Z)/16:1(9Z)/20:5(5Z,8Z,11Z,14Z,17Z)/16:1(9Z)) (SMP0236517)

Organism: Homo sapiens
Category: Metabolite Pathway / Metabolic

## Description
Cardiolipin (CL) is an important component of the inner mitochondrial membrane where it constitutes about 20% of the total lipid composition. It is essential for the optimal function of numerous enzymes that are involved in mitochondrial energy metabolism (Wikipedia). Cardiolipin biosynthesis occurs mainly in the mitochondria, but there also exists an alternative synthesis route for CDP-diacylglycerol that takes place in the endoplasmic reticulum. This second route may supplement this pathway. All membrane-localized enzymes are coloured dark green in the image. First, dihydroxyacetone phosphate (or glycerone phosphate) from glycolysis is used by the cytosolic enzyme glycerol-3-phosphate dehydrogenase [NAD(+)] to synthesize sn-glycerol 3-phosphate. Second, the mitochondrial outer membrane enzyme glycerol-3-phosphate acyltransferase esterifies an acyl-group to the sn-1 position of sn-glycerol 3-phosphate to form 1-acyl-sn-glycerol 3-phosphate (lysophosphatidic acid or LPA). Third, the enzyme 1-acyl-sn-glycerol-3-phosphate acyltransferase converts LPA into phosphatidic acid (PA or 1,2-diacyl-sn-glycerol 3-phosphate) by esterifying an acyl-group to the sn-2 position of the glycerol backbone. PA is then transferred to the inner mitochondrial membrane to continue cardiolipin synthesis. Fourth, magnesium-dependent phosphatidate cytidylyltransferase catalyzes the conversion of PA into CDP-diacylglycerol. Fifth, CDP-diacylglycerol--glycerol-3-phosphate 3-phosphatidyltransferase synthesizes phosphatidylglycerophosphate (PGP). Sixth, phosphatidylglycerophosphatase and protein-tyrosine phosphatase dephosphorylates PGP to form phosphatidylglycerol (PG). Last, cardiolipin synthase catalyzes the synthesis of cardiolipin by transferring a phosphatidyl group from a second CDP-diacylglycerol to PG. It requires a divalent metal cation cofactor.

## Reactions among these elements
1. Dihydroxyacetone phosphate + NADH => Glycerol 3-phosphate + NAD; enzyme: Glycerol-3-phosphate dehydrogenase [NAD(+)], cytoplasmic (GPD1)
2. Arachidonyl-CoA + Glycerol 3-phosphate => Coenzyme A + LysoPA(20:4(5Z,8Z,11Z,14Z)/0:0); enzyme: Glycerol-3-phosphate acyltransferase (GPAM)
3. LysoPA(20:4(5Z,8Z,11Z,14Z)/0:0) + Palmitoleyl-CoA => PA(20:4(5Z,8Z,11Z,14Z)/16:1(9Z)) + Coenzyme A; enzyme: 1-Acyl-sn-glycerol-3-phosphate acyltransferase epsilon (AGPAT5)
4. Cytidine triphosphate + PA(20:4(5Z,8Z,11Z,14Z)/16:1(9Z)) => Pyrophosphate + CDP-DG(20:4(5Z,8Z,11Z,14Z)/16:1(9Z)); enzyme: Phosphatidate cytidylyltransferase 2 (CDS2)
5. CDP-DG(20:4(5Z,8Z,11Z,14Z)/16:1(9Z)) + Glycerol 3-phosphate => PGP(20:4(5Z,8Z,11Z,14Z)/16:1(9Z)) + Cytidine monophosphate; enzyme: CDP-diacylglycerol--glycerol-3-phosphate 3-phosphatidyltransferase, mitochondrial (PGS1)

## Proteins
Glycerol-3-phosphate dehydrogenase [NAD(+)], cytoplasmic (GPD1, P21695); 1-Acyl-sn-glycerol-3-phosphate acyltransferase epsilon (AGPAT5, Q9NUQ2); Phosphatidate cytidylyltransferase 2 (CDS2, O95674); CDP-diacylglycerol--glycerol-3-phosphate 3-phosphatidyltransferase, mitochondrial (PGS1, Q32NB8); Phosphatidylglycerophosphatase and protein-tyrosine phosphatase 1 (PTPMT1, Q8WUK0); Cardiolipin synthase (CRLS1, Q9UJA2); Glycerol-3-phosphate acyltransferase

## Genes in the diagram
GPAM

## Metabolites
Arachidonyl-CoA; CDP-DG(20:4(5Z,8Z,11Z,14Z)/16:1(9Z)); Coenzyme A; Cytidine monophosphate; Cytidine triphosphate; Dihydroxyacetone phosphate; Glycerol 3-phosphate; Hydrogen Ion; LysoPA(20:4(5Z,8Z,11Z,14Z)/0:0); NAD; NADH; PA(20:4(5Z,8Z,11Z,14Z)/16:1(9Z)); Palmitoleyl-CoA; PG(16:0/16:0); PGP(20:4(5Z,8Z,11Z,14Z)/16:1(9Z)); Phosphate; Pyrophosphate; Water

## References
PMID 16678169, PMID 21173190, PMID 22409430, PMID 18238778, PMID 16460752, PMID 24549054, PMID 7772607, PMID 14702039, PMID 17974005